Pathway: Microbial metabolism in diverse environments - Bifidobacterium thermophilum
KEGG pathway btp01120
Organism: Bifidobacterium thermophilum (Prokaryotes > Bacteria > Actinomycetota > Bifidobacterium)
Genes are placed on KEGG's reference pathway by orthology. The organism may not use every step.
Class: Pathway map

[Pentose phosphate pathway (Pentose phosphate cycle) (module M00004, complete in this genome)]
1) beta-D-Glucose 6-phosphate <=> D-Glucono-1,5-lactone 6-phosphate. beta-D-Glucose 6-phosphate + NADP+ <=> D-Glucono-1,5-lactone 6-phosphate + NADPH + H+ (R02736, EC 1.1.1.363, 1.1.1.49). Catalysed by glucose-6-phosphate 1-dehydrogenase: D805_0185. Alternatively: beta-D-Glucose 6-phosphate + NAD+ <=> D-Glucono-1,5-lactone 6-phosphate + NADH + H+ (R10907, EC 1.1.1.363). Catalysed by glucose-6-phosphate 1-dehydrogenase: D805_0185.
2) D-Glucono-1,5-lactone 6-phosphate <=> 6-Phospho-D-gluconate. D-Glucono-1,5-lactone 6-phosphate + H2O <=> 6-Phospho-D-gluconate (R02035, EC 3.1.1.31). Catalysed by 6-phosphogluconolactonase: D805_0182.
3) 6-Phospho-D-gluconate <=> D-Ribulose 5-phosphate. 6-Phospho-D-gluconate + NADP+ <=> D-Ribulose 5-phosphate + CO2 + NADPH + H+ (R01528, EC 1.1.1.44). Catalysed by 6-phosphogluconate dehydrogenase: D805_0181. Alternatively: 6-Phospho-D-gluconate + NAD+ <=> D-Ribulose 5-phosphate + CO2 + NADH + H+ (R10221, EC 1.1.1.343). Catalysed by 6-phosphogluconate dehydrogenase: D805_0181.
4) D-Ribulose 5-phosphate <=> D-Xylulose 5-phosphate (R01529, EC 5.1.3.1). Catalysed by ribulose-phosphate 3-epimerase: D805_1024.
5) From the product of step 3: D-Ribulose 5-phosphate <=> D-Ribose 5-phosphate. D-Ribose 5-phosphate <=> D-Ribulose 5-phosphate (R01056, EC 5.3.1.6). Catalysed by ribose 5-phosphate isomerase A: D805_1411.
6) D-Ribose 5-phosphate + D-Xylulose 5-phosphate <=> Sedoheptulose 7-phosphate + D-Glyceraldehyde 3-phosphate. Sedoheptulose 7-phosphate + D-Glyceraldehyde 3-phosphate <=> D-Ribose 5-phosphate + D-Xylulose 5-phosphate (R01641, EC 2.2.1.1). Catalysed by transketolase: D805_1069.
7) Sedoheptulose 7-phosphate + D-Glyceraldehyde 3-phosphate <=> D-Erythrose 4-phosphate + D-Fructose 6-phosphate (R08575, EC 2.2.1.2). Catalysed by transaldolase: D805_1070.
8) D-Erythrose 4-phosphate + D-Xylulose 5-phosphate <=> D-Fructose 6-phosphate + D-Glyceraldehyde 3-phosphate. D-Fructose 6-phosphate + D-Glyceraldehyde 3-phosphate <=> D-Erythrose 4-phosphate + D-Xylulose 5-phosphate (R01067, EC 2.2.1.1). Catalysed by transketolase: D805_1069.
9) D-Fructose 6-phosphate <=> alpha-D-Glucose 6-phosphate. alpha-D-Glucose 6-phosphate <=> D-Fructose 6-phosphate (R13199, EC 5.3.1.9). Catalysed by glucose-6-phosphate isomerase: pgi (D805_0324).
10) alpha-D-Glucose 6-phosphate <=> beta-D-Glucose 6-phosphate (R02739, EC 5.3.1.9). Catalysed by glucose-6-phosphate isomerase: pgi.

[Phosphate acetyltransferase-acetate kinase pathway, acetyl-CoA => acetate (module M00579, complete in this genome)]
1) Acetyl-CoA <=> Acetyl phosphate. Acetyl-CoA + Orthophosphate <=> CoA + Acetyl phosphate (R00230, EC 2.3.1.8). Catalysed by phosphate acetyltransferase: D805_0896.
2) Acetyl phosphate <=> Acetate. ATP + Acetate <=> ADP + Acetyl phosphate (R00315, EC 2.7.2.1). Catalysed by acetate kinase: D805_0895.

[Reductive pentose phosphate cycle (Calvin cycle) (module M00165, partly present)]
1) CO2 + D-Ribulose 1,5-bisphosphate <=> 3-Phospho-D-glycerate. Reaction R00024. No gene is listed for this step.
2) 3-Phospho-D-glycerate <=> 3-Phospho-D-glyceroyl phosphate. ATP + 3-Phospho-D-glycerate <=> ADP + 3-Phospho-D-glyceroyl phosphate (R01512, EC 2.7.2.3). Catalysed by phosphoglycerate kinase: pgk (D805_1075).
3) 3-Phospho-D-glyceroyl phosphate <=> D-Glyceraldehyde 3-phosphate. D-Glyceraldehyde 3-phosphate + Orthophosphate + NAD+ <=> 3-Phospho-D-glyceroyl phosphate + NADH + H+ (R01061, EC 1.2.1.12). Catalysed by glyceraldehyde 3-phosphate dehydrogenase (phosphorylating): D805_0669.
4) D-Glyceraldehyde 3-phosphate <=> Glycerone phosphate (R01015, EC 5.3.1.1). Catalysed by triosephosphate isomerase (TIM): tpiA (D805_1074).
5) D-Glyceraldehyde 3-phosphate + Glycerone phosphate <=> D-Fructose 1,6-bisphosphate. D-Fructose 1,6-bisphosphate <=> Glycerone phosphate + D-Glyceraldehyde 3-phosphate (R01068, EC 4.1.2.13). Catalysed by fructose-bisphosphate aldolase, class II: D805_0098.
6) D-Fructose 1,6-bisphosphate <=> D-Fructose 6-phosphate. Reaction R00762. No gene is listed for this step.
7) D-Fructose 6-phosphate + D-Glyceraldehyde 3-phosphate <=> D-Erythrose 4-phosphate + D-Xylulose 5-phosphate. Reaction R01067 (D805_1069), as in step 8 of module M00004.
8) D-Erythrose 4-phosphate + Glycerone phosphate <=> Sedoheptulose 1,7-bisphosphate. Sedoheptulose 1,7-bisphosphate <=> Glycerone phosphate + D-Erythrose 4-phosphate (R01829, EC 4.1.2.13). Catalysed by fructose-bisphosphate aldolase, class II: D805_0098.
9) From the product of step 7: D-Erythrose 4-phosphate + D-Fructose 6-phosphate <=> Sedoheptulose 7-phosphate + D-Glyceraldehyde 3-phosphate. Reaction R08575 (D805_1070), as in step 7 of module M00004.
10) From the product of step 8: Sedoheptulose 1,7-bisphosphate <=> Sedoheptulose 7-phosphate. Reaction R01845. No gene is listed for this step.
11) Sedoheptulose 7-phosphate + D-Glyceraldehyde 3-phosphate <=> D-Ribose 5-phosphate + D-Xylulose 5-phosphate. Reaction R01641 (D805_1069), as in step 6 of module M00004.
12) D-Ribose 5-phosphate <=> D-Ribulose 5-phosphate. Reaction R01056 (D805_1411), as in step 5 of module M00004.
13) From the product of step 11: D-Xylulose 5-phosphate <=> D-Ribulose 5-phosphate. Reaction R01529 (D805_1024), as in step 4 of module M00004.
14) D-Ribulose 5-phosphate <=> D-Ribulose 1,5-bisphosphate. Reaction R01523. No gene is listed for this step.

[Further reactions]
  Acetyl-CoA <=> Malonyl-CoA. ATP + Acetyl-CoA + HCO3- <=> ADP + Orthophosphate + Malonyl-CoA (R00742, EC 6.4.1.2). Catalysed by acetyl-CoA/propionyl-CoA/long-chain acyl-CoA carboxylase, biotin carboxylase, biotin carboxyl carrier protein: D805_1223, D805_1520.
  Propanoyl-CoA <=> (S)-Methylmalonyl-CoA. ATP + Propanoyl-CoA + HCO3- <=> ADP + Orthophosphate + (S)-Methylmalonyl-CoA (R01859, EC 6.4.1.3). Catalysed by propionyl-CoA carboxylase beta subunit: D805_1519; acetyl-CoA/propionyl-CoA/long-chain acyl-CoA carboxylase, biotin carboxylase, biotin carboxyl carrier protein: D805_1223, D805_1520.
  Succinate <=> Fumarate. Quinone + Succinate <=> Hydroquinone + Fumarate (R02164, EC 1.3.5.1). Catalysed by succinate dehydrogenase flavoprotein subunit: D805_0781; succinate dehydrogenase iron-sulfur subunit: D805_0780.
  Acetaldehyde <=> Acetyl-CoA. Acetaldehyde + CoA + NAD+ <=> Acetyl-CoA + NADH + H+ (R00228, EC 1.2.1.10). Catalysed by acetaldehyde dehydrogenase / alcohol dehydrogenase: D805_1455.
  Phosphoenolpyruvate <=> Oxaloacetate. Orthophosphate + Oxaloacetate <=> H2O + Phosphoenolpyruvate + CO2 (R00345, EC 4.1.1.31). Catalysed by phosphoenolpyruvate carboxylase: D805_0023.
  Succinate <=> Succinyl-CoA. ATP + Succinate + CoA <=> ADP + Orthophosphate + Succinyl-CoA (R00405, EC 6.2.1.5). Catalysed by succinyl-CoA synthetase alpha subunit: D805_1049; succinyl-CoA synthetase beta subunit: D805_1050.
  2-Oxoglutarate <=> Isocitrate. Isocitrate + NADP+ <=> 2-Oxoglutarate + CO2 + NADPH + H+ (R00267, EC 1.1.1.42). Catalysed by isocitrate dehydrogenase: D805_1006.
  Isocitrate <=> cis-Aconitate. Isocitrate <=> cis-Aconitate + H2O (R01900, EC 4.2.1.3). Catalysed by aconitate hydratase: D805_0711.
  cis-Aconitate <=> Citrate. Citrate <=> cis-Aconitate + H2O (R01325, EC 4.2.1.3). Catalysed by aconitate hydratase: D805_0711.
  Oxaloacetate + Acetyl-CoA <=> Citrate. Citrate + CoA <=> Acetyl-CoA + H2O + Oxaloacetate (R00351, EC 2.3.3.1). Catalysed by citrate synthase: D805_1275.
  Isocitrate <=> Oxalosuccinate. Isocitrate + NADP+ <=> Oxalosuccinate + NADPH + H+ (R01899, EC 1.1.1.42). Catalysed by isocitrate dehydrogenase: D805_1006.
  Oxalosuccinate <=> 2-Oxoglutarate. Oxalosuccinate <=> 2-Oxoglutarate + CO2 (R00268, EC 1.1.1.42). Catalysed by isocitrate dehydrogenase: D805_1006.
  2-Oxoglutarate <=> L-Glutamate. L-Glutamate + NADP+ + H2O <=> 2-Oxoglutarate + Ammonia + NADPH + H+ (R00248, EC 1.4.1.13, 1.4.1.4). Catalysed by glutamate dehydrogenase (NADP+): D805_0010; glutamate synthase (NADPH) large chain: D805_1001; glutamate synthase (NADPH) small chain: gltD (D805_1002).
  5-Aminopentanoate <=> 5-Oxopentanoate. 5-Aminopentanoate + 2-Oxoglutarate <=> 5-Oxopentanoate + L-Glutamate (R02274, EC 2.6.1.48). Catalysed by 4-aminobutyrate aminotransferase / (S)-3-amino-2-methylpropionate transaminase / 5-aminovalerate transaminase: D805_0474.
  5-Oxopentanoate <=> Glutarate. 5-Oxopentanoate + NAD+ + H2O <=> Glutarate + NADH + H+ (R02401, EC 1.2.1.20). Catalysed by succinate-semialdehyde dehydrogenase / glutarate-semialdehyde dehydrogenase: D805_1184.
  D-Glycerate <=> 2-Phospho-D-glycerate. D-Glycerate + ATP <=> 2-Phospho-D-glycerate + ADP (R08572, EC 2.7.1.165). Catalysed by glycerate 2-kinase: D805_0506.
  2-Phospho-D-glycerate <=> Phosphoenolpyruvate. 2-Phospho-D-glycerate <=> Phosphoenolpyruvate + H2O (R00658, EC 4.2.1.11). Catalysed by enolase 1/2/3: eno (D805_0822).
  Formate + Tetrahydrofolate <=> 10-Formyltetrahydrofolate. Tetrahydrofolate + Formate + ATP <=> ADP + Orthophosphate + 10-Formyltetrahydrofolate (R00943, EC 6.3.4.3). Catalysed by formate--tetrahydrofolate ligase: D805_0252.
  10-Formyltetrahydrofolate <=> 5,10-Methenyltetrahydrofolate. 5,10-Methenyltetrahydrofolate + H2O <=> 10-Formyltetrahydrofolate + H+ (R01655, EC 3.5.4.9). Catalysed by methylenetetrahydrofolate dehydrogenase (NADP+) / methenyltetrahydrofolate cyclohydrolase: D805_0875.
  5,10-Methenyltetrahydrofolate <=> 5,10-Methylenetetrahydrofolate. 5,10-Methylenetetrahydrofolate + NADP+ <=> 5,10-Methenyltetrahydrofolate + NADPH (R01220, EC 1.5.1.5). Catalysed by methylenetetrahydrofolate dehydrogenase (NADP+) / methenyltetrahydrofolate cyclohydrolase: D805_0875.
  5,10-Methylenetetrahydrofolate <=> 5-Methyltetrahydrofolate. 5-Methyltetrahydrofolate + NAD+ <=> 5,10-Methylenetetrahydrofolate + NADH + H+ (R07168, EC 1.5.1.54). Catalysed by methylenetetrahydrofolate reductase (NADH): D805_1096.
  L-Aspartate <=> 4-Phospho-L-aspartate. ATP + L-Aspartate <=> ADP + 4-Phospho-L-aspartate (R00480, EC 2.7.2.4). Catalysed by aspartate kinase: D805_0228.
  4-Phospho-L-aspartate <=> L-Aspartate 4-semialdehyde. L-Aspartate 4-semialdehyde + Orthophosphate + NADP+ <=> 4-Phospho-L-aspartate + NADPH + H+ (R02291, EC 1.2.1.11). Catalysed by aspartate-semialdehyde dehydrogenase: D805_0230.
  (Z)-But-2-ene-1,2,3-tricarboxylate <=> (2S,3R)-3-Hydroxybutane-1,2,3-tricarboxylate. (2S,3R)-3-Hydroxybutane-1,2,3-tricarboxylate <=> (Z)-But-2-ene-1,2,3-tricarboxylate + H2O (R04425, EC 4.2.1.99). Catalysed by aconitate hydratase A / 2-methylisocitrate dehydratase: D805_0711.
  Ethylene glycol <=> Glycolaldehyde. Ethylene glycol + NAD+ <=> Glycolaldehyde + NADH + H+ (R01781, EC 1.1.1.77). Catalysed by lactaldehyde reductase: D805_1345.
  Pyruvate <=> Phosphoenolpyruvate. ATP + Pyruvate <=> ADP + Phosphoenolpyruvate (R00200, EC 2.7.1.40). Catalysed by pyruvate kinase: D805_0880.
  Pyruvate <=> Acetyl-CoA. Pyruvate + CoA + NAD+ <=> Acetyl-CoA + CO2 + NADH + H+ (R00209, EC 1.2.1.104). Catalysed by dihydrolipoyl dehydrogenase: D805_1779.
  Pyruvate <=> Acetyl-CoA. Acetyl-CoA + Formate <=> CoA + Pyruvate (R00212, EC 2.3.1.54). Catalysed by formate C-acetyltransferase: D805_0768.
  Succinate semialdehyde <=> Succinate. Succinate semialdehyde + NAD+ + H2O <=> Succinate + NADH + H+ (R00713, EC 1.2.1.16). Catalysed by succinate-semialdehyde dehydrogenase / glutarate-semialdehyde dehydrogenase: D805_1184.
  Succinate semialdehyde <=> Succinate. Succinate semialdehyde + NADP+ + H2O <=> Succinate + NADPH + H+ (R00714, EC 1.2.1.16, 1.2.1.79). Catalysed by succinate-semialdehyde dehydrogenase / glutarate-semialdehyde dehydrogenase: D805_1184.
  L-Glutamate <=> L-Glutamine. 2 L-Glutamate + NADP+ <=> L-Glutamine + 2-Oxoglutarate + NADPH + H+ (R00114, EC 1.4.1.13). Catalysed by glutamate synthase (NADPH) large chain: D805_1001; glutamate synthase (NADPH) small chain: gltD.
  2-Oxoglutarate <=> Succinyl-CoA. 2-Oxoglutarate + CoA + NAD+ <=> Succinyl-CoA + CO2 + NADH + H+ (R08549, EC 1.2.1.105). Catalysed by dihydrolipoyl dehydrogenase: D805_1779.
  4-Aminobutanoate <=> Succinate semialdehyde. 4-Aminobutanoate + 2-Oxoglutarate <=> Succinate semialdehyde + L-Glutamate (R01648, EC 2.6.1.19). Catalysed by 4-aminobutyrate aminotransferase / (S)-3-amino-2-methylpropionate transaminase / 5-aminovalerate transaminase: D805_0474.
  L-Glutamate <=> L-Glutamyl-tRNA(Glu). tRNA(Glu) + L-Glutamate + ATP <=> L-Glutamyl-tRNA(Glu) + Diphosphate + AMP (R05578, EC 6.1.1.17). Catalysed by glutamyl-tRNA synthetase: gltX (D805_0261), D805_1629.
  (S)-4-Amino-5-oxopentanoate <=> 5-Aminolevulinate. 5-Aminolevulinate <=> (S)-4-Amino-5-oxopentanoate (R02272, EC 5.4.3.8). Catalysed by glutamate-1-semialdehyde 2,1-aminomutase: D805_1177.
  3-Phospho-D-glycerate <=> 3-Phosphonooxypyruvate. 3-Phospho-D-glycerate + NAD+ <=> 3-Phosphonooxypyruvate + NADH + H+ (R01513, EC 1.1.1.95). Catalysed by D-3-phosphoglycerate dehydrogenase / 2-oxoglutarate reductase: D805_0602.
  D-Fructose 6-phosphate <=> D-Erythrose 4-phosphate. D-Fructose 6-phosphate + Orthophosphate <=> Acetyl phosphate + D-Erythrose 4-phosphate + H2O (R00761, EC 4.1.2.22). Catalysed by xylulose-5-phosphate/fructose-6-phosphate phosphoketolase: D805_0899.
  D-Ribose 5-phosphate <=> 5-Phospho-alpha-D-ribose 1-diphosphate. ATP + D-Ribose 5-phosphate <=> AMP + 5-Phospho-alpha-D-ribose 1-diphosphate (R01049, EC 2.7.6.1). Catalysed by ribose-phosphate pyrophosphokinase: D805_0231, D805_1736.
  L-Serine <=> O-Acetyl-L-serine. L-Serine + Acetyl-CoA <=> O-Acetyl-L-serine + CoA (R00586, EC 2.3.1.30). Catalysed by serine O-acetyltransferase: D805_0367.
  2-Phospho-D-glycerate <=> 3-Phospho-D-glycerate (R01518, EC 5.4.2.11). Catalysed by 2,3-bisphosphoglycerate-dependent phosphoglycerate mutase: gpmA (D805_1366).
  alpha-D-Glucose 6-phosphate <=> beta-D-Fructose 6-phosphate (R02740, EC 5.3.1.9). Catalysed by glucose-6-phosphate isomerase: pgi.
  L-Aspartate 4-semialdehyde <=> (2S,4S)-4-Hydroxy-2,3,4,5-tetrahydrodipicolinate. L-Aspartate 4-semialdehyde + Pyruvate <=> (2S,4S)-4-Hydroxy-2,3,4,5-tetrahydrodipicolinate + H2O (R10147, EC 4.3.3.7). Catalysed by 4-hydroxy-tetrahydrodipicolinate synthase: D805_0469.
  (S)-Allantoin <=> Allantoate. (S)-Allantoin + H2O <=> Allantoate (R02425, EC 3.5.2.5). Catalysed by allantoinase: D805_0910.
  Ammonia <=> L-Glutamine. ATP + L-Glutamate + Ammonia <=> ADP + Orthophosphate + L-Glutamine (R00253, EC 6.3.1.2). Catalysed by glutamine synthetase: D805_0591, D805_1781.
  Allantoate <=> (S)-Ureidoglycine. Allantoate + H2O <=> (S)-Ureidoglycine + Ammonia + CO2 (R02423, EC 3.5.3.9). Catalysed by allantoate deiminase: D805_0909.
  (S)-Allantoin <=> (R)(-)-Allantoin (R03925, EC 5.1.99.3). Catalysed by allantoin racemase: D805_0913.
  Acrylic acid <=> Acrylamide. Acrylic acid + Ammonia <=> Acrylamide + H2O (R05551, EC 3.5.1.4). Catalysed by amidase: D805_0911, D805_0926.
  O-Succinyl-L-homoserine + Hydrogen sulfide <=> L-Homocysteine + Succinate (R01288, EC 2.5.1.48). Catalysed by cystathionine gamma-synthase: D805_1237.
  D-Glucose 1-phosphate <=> UDP-glucose. UTP + D-Glucose 1-phosphate <=> Diphosphate + UDP-glucose (R00289, EC 2.7.7.9). Catalysed by UTP--glucose-1-phosphate uridylyltransferase: D805_1040.
  O-Phospho-L-serine <=> L-Serine. O-Phospho-L-serine + H2O <=> L-Serine + Orthophosphate (R00582, EC 3.1.3.3). Catalysed by phosphoserine phosphatase: D805_1154.
  (R)-Lactate <=> Pyruvate. (R)-Lactate + NAD+ <=> Pyruvate + NADH + H+ (R00704, EC 1.1.1.28). Catalysed by D-lactate dehydrogenase: D805_0524.
  Ethanol <=> Acetaldehyde. Ethanol + NAD+ <=> Acetaldehyde + NADH + H+ (R00754, EC 1.1.1.1). Catalysed by acetaldehyde dehydrogenase / alcohol dehydrogenase: D805_1455.
  D-Fructose 1-phosphate <=> Glycerone phosphate. D-Fructose 1-phosphate <=> Glycerone phosphate + D-Glyceraldehyde (R02568, EC 4.1.2.13). Catalysed by fructose-bisphosphate aldolase, class II: D805_0098.
  alpha-D-Glucose <=> beta-D-Glucose (R01602, EC 5.1.3.3). Catalysed by aldose 1-epimerase: D805_0666.
  beta-D-Glucose <=> beta-D-Glucose 6-phosphate. Polyphosphate + beta-D-Glucose <=> Polyphosphate + beta-D-Glucose 6-phosphate (R02187, EC 2.7.1.63). Catalysed by polyphosphate glucokinase: D805_1788.
  alpha-D-Glucose <=> alpha-D-Glucose 6-phosphate. Polyphosphate + alpha-D-Glucose <=> Polyphosphate + alpha-D-Glucose 6-phosphate (R02189, EC 2.7.1.63). Catalysed by polyphosphate glucokinase: D805_1788.
  D-Glucose 1-phosphate <=> alpha-D-Glucose 6-phosphate (R00959, EC 5.4.2.2). Catalysed by phosphoglucomutase: D805_1385.
  Butanal <=> Butanoyl-CoA. Butanal + CoA + NAD+ <=> Butanoyl-CoA + NADH + H+ (R01172, EC 1.2.1.10). Catalysed by acetaldehyde dehydrogenase / alcohol dehydrogenase: D805_1455.
  Benzoyl phosphate <=> Benzoate. Benzoyl phosphate + H2O <=> Benzoate + Orthophosphate (R01421, EC 3.6.1.7). Catalysed by acylphosphatase: D805_1627.
  Pyridoxine <=> Pyridoxal. Pyridoxine + NADP+ <=> Pyridoxal + NADPH + H+ (R01708, EC 1.1.1.65). Catalysed by pyridoxine 4-dehydrogenase: D805_0151, D805_1506.
  L-Homoserine <=> O-Phospho-L-homoserine. ATP + L-Homoserine <=> ADP + O-Phospho-L-homoserine (R01771, EC 2.7.1.39). Catalysed by homoserine kinase: D805_1540.
  O-Phospho-L-homoserine <=> L-Threonine. O-Phospho-L-homoserine + H2O <=> L-Threonine + Orthophosphate (R01466, EC 4.2.3.1). Catalysed by threonine synthase: D805_1740.
  L-Threonine <=> Glycine. L-Threonine <=> Glycine + Acetaldehyde (R00751, EC 4.1.2.48). Catalysed by threonine aldolase: D805_0055.
  L-Homoserine <=> L-Aspartate 4-semialdehyde. L-Homoserine + NAD+ <=> L-Aspartate 4-semialdehyde + NADH + H+ (R01773, EC 1.1.1.3). Catalysed by homoserine dehydrogenase: D805_1541.
  L-Homoserine <=> L-Aspartate 4-semialdehyde. L-Homoserine + NADP+ <=> L-Aspartate 4-semialdehyde + NADPH + H+ (R01775, EC 1.1.1.3). Catalysed by homoserine dehydrogenase: D805_1541.
  L-Homoserine <=> O-Succinyl-L-homoserine. Succinyl-CoA + L-Homoserine <=> CoA + O-Succinyl-L-homoserine (R01777, EC 2.3.1.46). Catalysed by homoserine O-succinyltransferase/O-acetyltransferase: D805_1564.
  (S)-Lactate <=> Pyruvate. (S)-Lactate + NAD+ <=> Pyruvate + NADH + H+ (R00703, EC 1.1.1.27). Catalysed by L-lactate dehydrogenase: D805_0597.
  N-Succinyl-LL-2,6-diaminoheptanedioate <=> LL-2,6-Diaminoheptanedioate. N-Succinyl-LL-2,6-diaminoheptanedioate + H2O <=> Succinate + LL-2,6-Diaminoheptanedioate (R02734, EC 3.5.1.18). Catalysed by succinyl-diaminopimelate desuccinylase: D805_1535.
  LL-2,6-Diaminoheptanedioate <=> meso-2,6-Diaminoheptanedioate (R02735, EC 5.1.1.7). Catalysed by diaminopimelate epimerase: D805_0533.
  meso-2,6-Diaminoheptanedioate <=> L-Lysine. meso-2,6-Diaminoheptanedioate <=> L-Lysine + CO2 (R00451, EC 4.1.1.20). Catalysed by diaminopimelate decarboxylase: D805_1542.
  2-Carboxy-2,5-dihydro-5-oxofuran-2-acetate <=> 2-Oxo-2,3-dihydrofuran-5-acetate. 2-Carboxy-2,5-dihydro-5-oxofuran-2-acetate <=> 2-Oxo-2,3-dihydrofuran-5-acetate + CO2 (R03470, EC 4.1.1.44). Catalysed by 4-carboxymuconolactone decarboxylase: D805_0998, D805_1397.
  O-Phospho-L-serine <=> 3-Phosphonooxypyruvate. O-Phospho-L-serine + 2-Oxoglutarate <=> 3-Phosphonooxypyruvate + L-Glutamate (R04173, EC 2.6.1.52). Catalysed by phosphoserine aminotransferase: D805_1360.
  2,3,4,5-Tetrahydrodipicolinate <=> (2S,4S)-4-Hydroxy-2,3,4,5-tetrahydrodipicolinate. 2,3,4,5-Tetrahydrodipicolinate + NAD+ + H2O <=> (2S,4S)-4-Hydroxy-2,3,4,5-tetrahydrodipicolinate + NADH + H+ (R04198, EC 1.17.1.8). Catalysed by 4-hydroxy-tetrahydrodipicolinate reductase: D805_0468.
  2,3,4,5-Tetrahydrodipicolinate <=> (2S,4S)-4-Hydroxy-2,3,4,5-tetrahydrodipicolinate. 2,3,4,5-Tetrahydrodipicolinate + NADP+ + H2O <=> (2S,4S)-4-Hydroxy-2,3,4,5-tetrahydrodipicolinate + NADPH + H+ (R04199, EC 1.17.1.8). Catalysed by 4-hydroxy-tetrahydrodipicolinate reductase: D805_0468.
  2,3,4,5-Tetrahydrodipicolinate <=> N-Succinyl-2-L-amino-6-oxoheptanedioate. Succinyl-CoA + 2,3,4,5-Tetrahydrodipicolinate + H2O <=> CoA + N-Succinyl-2-L-amino-6-oxoheptanedioate (R04365, EC 2.3.1.117). Catalysed by 2,3,4,5-tetrahydropyridine-2,6-dicarboxylate N-succinyltransferase: D805_1273.
  N-Succinyl-LL-2,6-diaminoheptanedioate <=> N-Succinyl-2-L-amino-6-oxoheptanedioate. N-Succinyl-LL-2,6-diaminoheptanedioate + 2-Oxoglutarate <=> N-Succinyl-2-L-amino-6-oxoheptanedioate + L-Glutamate (R04475, EC 2.6.1.17). Catalysed by acetylornithine/N-succinyldiaminopimelate aminotransferase: argD (D805_1761).
  Chloroacetic acid <=> Glycolate. Chloroacetic acid + H2O <=> Glycolate + Hydrochloric acid (R05287, EC 3.8.1.2). Catalysed by 2-haloacid dehalogenase: D805_1086, D805_1156, D805_1379.
  trans-3-Chloro-2-propene-1-ol <=> trans-3-Chloroallyl aldehyde. trans-3-Chloro-2-propene-1-ol + NAD+ <=> trans-3-Chloroallyl aldehyde + NADH + H+ (R05233, EC 1.1.1.1). Catalysed by acetaldehyde dehydrogenase / alcohol dehydrogenase: D805_1455.
  cis-3-Chloro-2-propene-1-ol <=> cis-3-Chloroallyl aldehyde. cis-3-Chloro-2-propene-1-ol + NAD+ <=> cis-3-Chloroallyl aldehyde + NADH + H+ (R05234, EC 1.1.1.1). Catalysed by acetaldehyde dehydrogenase / alcohol dehydrogenase: D805_1455.
  1-Hydroxymethylnaphthalene <=> 1-Naphthaldehyde. 1-Hydroxymethylnaphthalene + NAD+ <=> 1-Naphthaldehyde + NADH + H+ (R06917, EC 1.1.1.1). Catalysed by acetaldehyde dehydrogenase / alcohol dehydrogenase: D805_1455.
  (2-Naphthyl)methanol <=> 2-Naphthaldehyde. (2-Naphthyl)methanol + NAD+ <=> 2-Naphthaldehyde + NADH + H+ (R06927, EC 1.1.1.1). Catalysed by acetaldehyde dehydrogenase / alcohol dehydrogenase: D805_1455.
  2-Phenylacetamide <=> Phenylacetic acid. 2-Phenylacetamide + H2O <=> Phenylacetic acid + Ammonia (R02540, EC 3.5.1.4). Catalysed by amidase: D805_0911, D805_0926.
  Benzamide <=> Benzoate. Benzamide + H2O <=> Benzoate + Ammonia (R05590, EC 3.5.1.4). Catalysed by amidase: D805_0911, D805_0926.

[Modules complete in this genome]
  Pentose phosphate pathway (Pentose phosphate cycle) (M00004)
  Pentose phosphate pathway, oxidative phase, glucose-6P => ribulose-5P (M00006)
  Pentose phosphate pathway, non-oxidative phase, fructose-6P => ribose-5P (M00007)
  Phosphate acetyltransferase-acetate kinase pathway, acetyl-CoA => acetate (M00579)
